A KEGG organism pathway
Organism: Vibrio atlanticus (Prokaryotes > Bacteria > other Gammaproteobacteria > Vibrio) (part 1 of 2)
Derived from the reference map by orthology, which does not show that the pathway is active here.

## Reaction sequence 1
1. L-Glutamate => L-Glutamyl-tRNA(Glu). tRNA(Glu) + L-Glutamate + ATP <=> L-Glutamyl-tRNA(Glu) + Diphosphate + AMP (R05578, EC 6.1.1.17). Catalysed by glutamyl-tRNA synthetase: VS_0769.
2. L-Glutamyl-tRNA(Glu) => (S)-4-Amino-5-oxopentanoate. L-Glutamyl-tRNA(Glu) + NADPH + H+ <=> (S)-4-Amino-5-oxopentanoate + tRNA(Glu) + NADP+ (R04109, EC 1.2.1.70). Catalysed by glutamyl-tRNA reductase: VS_0751.
3. (S)-4-Amino-5-oxopentanoate => 5-Aminolevulinate. 5-Aminolevulinate <=> (S)-4-Amino-5-oxopentanoate (R02272, EC 5.4.3.8). Catalysed by glutamate-1-semialdehyde 2,1-aminomutase: VS_2502.
4. 5-Aminolevulinate => Porphobilinogen. 2 5-Aminolevulinate <=> Porphobilinogen + 2 H2O (R00036, EC 4.2.1.24). Catalysed by porphobilinogen synthase: VS_0105.
5. Porphobilinogen => Hydroxymethylbilane. 4 Porphobilinogen + H2O <=> Hydroxymethylbilane + 4 Ammonia (R00084, EC 2.5.1.61). Catalysed by hydroxymethylbilane synthase: VS_3052.
6. Hydroxymethylbilane => Uroporphyrinogen III. Hydroxymethylbilane <=> Uroporphyrinogen III + H2O (R03165, EC 4.2.1.75). Catalysed by uroporphyrinogen-III synthase: VS_3053.
7. Uroporphyrinogen III => Coproporphyrinogen III. Uroporphyrinogen III <=> Coproporphyrinogen III + 4 CO2 (R03197, EC 4.1.1.37). Catalysed by uroporphyrinogen decarboxylase: VS_2959.
8. Coproporphyrinogen III => Protoporphyrinogen IX. Coproporphyrinogen III + Oxygen <=> Protoporphyrinogen IX + 2 CO2 + 2 H2O (R03220, EC 1.3.3.3). Catalysed by coproporphyrinogen III oxidase: VS_3118. Alternatively: Coproporphyrinogen III + 2 S-Adenosyl-L-methionine <=> Protoporphyrinogen IX + 2 CO2 + 2 L-Methionine + 2 5'-Deoxyadenosine (R06895, EC 1.3.98.3). Catalysed by oxygen-independent coproporphyrinogen III oxidase: VS_0116.
9. Protoporphyrinogen IX => Protoporphyrin. Protoporphyrinogen IX + 3 Quinone <=> Protoporphyrin + 3 Hydroquinone (R09489, EC 1.3.5.3). Catalysed by menaquinone-dependent protoporphyrinogen oxidase: VS_0044.
10. Protoporphyrin => Heme. Protoporphyrin + Fe2+ <=> Heme + 2 H+ (R00310, EC 4.98.1.1). Catalysed by protoporphyrin/coproporphyrin ferrochelatase: VS_2267.

## Reaction sequence 2
1. Cob(II)yrinate a,c diamide => Adenosyl cobyrinate a,c diamide. 2 ATP + 2 Cob(II)yrinate a,c diamide + [Reduced NADPH---hemoprotein reductase] <=> 2 Triphosphate + 2 Adenosyl cobyrinate a,c diamide + [Oxidized NADPH---hemoprotein reductase] (R12184, EC 2.5.1.17). Catalysed by cob(I)alamin adenosyltransferase: VS_1013.
2. Adenosyl cobyrinate a,c diamide => Adenosyl cobyrinate hexaamide. Adenosyl cobyrinate a,c diamide + 4 L-Glutamine + 4 ATP + 4 H2O <=> Adenosyl cobyrinate hexaamide + 4 L-Glutamate + 4 Orthophosphate + 4 ADP (R05225, EC 6.3.5.10). Catalysed by adenosylcobyric acid synthase: VS_II0722.
3. Adenosyl cobyrinate hexaamide => Adenosyl cobinamide. ATP + Adenosyl cobyrinate hexaamide + (R)-1-Aminopropan-2-ol <=> ADP + Orthophosphate + Adenosyl cobinamide (R07302, EC 6.3.1.10). Catalysed by cobalamin biosynthesis protein CobC: VS_2670; adenosylcobinamide-phosphate synthase: VS_0467, VS_2669.
4. Adenosyl cobinamide => Adenosyl cobinamide phosphate. Adenosyl cobinamide + ATP <=> Adenosyl cobinamide phosphate + ADP (R05221, EC 2.7.1.156). Catalysed by adenosylcobinamide kinase / adenosylcobinamide-phosphate guanylyltransferase: VS_1700. Alternatively: Adenosyl cobinamide + GTP <=> Adenosyl cobinamide phosphate + GDP (R06558, EC 2.7.1.156). Catalysed by adenosylcobinamide kinase / adenosylcobinamide-phosphate guanylyltransferase: VS_1700.
- Alternative to steps 3-4: Adenosyl cobyrinate hexaamide => Adenosyl cobinamide phosphate. Adenosyl cobyrinate hexaamide + D-1-Aminopropan-2-ol O-phosphate + ATP <=> Adenosyl cobinamide phosphate + ADP + Orthophosphate (R06529, EC 6.3.1.10). Catalysed by cobalamin biosynthesis protein CobC: VS_2670; adenosylcobinamide-phosphate synthase: VS_0467, VS_2669.
5. Adenosyl cobinamide phosphate => Adenosine-GDP-cobinamide. Adenosyl cobinamide phosphate + GTP <=> Adenosine-GDP-cobinamide + Diphosphate (R05222, EC 2.7.7.62). Catalysed by adenosylcobinamide kinase / adenosylcobinamide-phosphate guanylyltransferase: VS_1700.
6. New starting compound: Dimethylbenzimidazole => N1-(5-Phospho-alpha-D-ribosyl)-5,6-dimethylbenzimidazole. Nicotinate D-ribonucleotide + Dimethylbenzimidazole <=> Nicotinate + N1-(5-Phospho-alpha-D-ribosyl)-5,6-dimethylbenzimidazole + H+ (R04148, EC 2.4.2.21). Catalysed by nicotinate-nucleotide--dimethylbenzimidazole phosphoribosyltransferase: VS_1702.
7. N1-(5-Phospho-alpha-D-ribosyl)-5,6-dimethylbenzimidazole => alpha-Ribazole. N1-(5-Phospho-alpha-D-ribosyl)-5,6-dimethylbenzimidazole + H2O <=> alpha-Ribazole + Orthophosphate (R04594, EC 3.1.3.73). Catalysed by alpha-ribazole phosphatase: VS_1699.
8. Adenosine-GDP-cobinamide + alpha-Ribazole => Cobamide coenzyme. Cobamide coenzyme + GMP <=> Adenosine-GDP-cobinamide + alpha-Ribazole (R05223, EC 2.7.8.26). Catalysed by adenosylcobinamide-GDP ribazoletransferase: VS_1701.

## Reaction sequence 3
1. GTP => 2,5-Diamino-6-(5-phospho-D-ribosylamino)pyrimidin-4(3H)-one. GTP + 4 H2O <=> Formate + 2,5-Diamino-6-(5-phospho-D-ribosylamino)pyrimidin-4(3H)-one + 2 Orthophosphate (R00425, EC 3.5.4.25). Catalysed by GTP cyclohydrolase II: VS_1924; 3,4-dihydroxy 2-butanone 4-phosphate synthase / GTP cyclohydrolase II: VS_2411.
2. 2,5-Diamino-6-(5-phospho-D-ribosylamino)pyrimidin-4(3H)-one => 5-Amino-6-(5'-phosphoribosylamino)uracil. 2,5-Diamino-6-(5-phospho-D-ribosylamino)pyrimidin-4(3H)-one + H2O <=> 5-Amino-6-(5'-phosphoribosylamino)uracil + Ammonia (R03459, EC 3.5.4.26). Catalysed by diaminohydroxyphosphoribosylaminopyrimidine deaminase / 5-amino-6-(5-phosphoribosylamino)uracil reductase: VS_2413.
3. 5-Amino-6-(5'-phosphoribosylamino)uracil => 5-Amino-6-(5'-phospho-D-ribitylamino)uracil. 5-Amino-6-(5'-phospho-D-ribitylamino)uracil + NADP+ <=> 5-Amino-6-(5'-phosphoribosylamino)uracil + NADPH + H+ (R03458, EC 1.1.1.193). Catalysed by diaminohydroxyphosphoribosylaminopyrimidine deaminase / 5-amino-6-(5-phosphoribosylamino)uracil reductase: VS_2413.
4. 5-Amino-6-(5'-phospho-D-ribitylamino)uracil => 5-Amino-6-(1-D-ribitylamino)uracil. 5-Amino-6-(5'-phospho-D-ribitylamino)uracil + H2O <=> 5-Amino-6-(1-D-ribitylamino)uracil + Orthophosphate (R07280, EC 3.1.3.104). Catalysed by FMN hydrolase / 5-amino-6-(5-phospho-D-ribitylamino)uracil phosphatase: VS_3044.
5. New starting compound: D-Ribulose 5-phosphate => L-3,4-Dihydroxybutan-2-one 4-phosphate. D-Ribulose 5-phosphate <=> L-3,4-Dihydroxybutan-2-one 4-phosphate + Formate (R07281, EC 4.1.99.12). Catalysed by 3,4-dihydroxy 2-butanone 4-phosphate synthase: VS_II1263; 3,4-dihydroxy 2-butanone 4-phosphate synthase / GTP cyclohydrolase II: VS_2411.
6. 5-Amino-6-(1-D-ribitylamino)uracil + L-3,4-Dihydroxybutan-2-one 4-phosphate => 6,7-Dimethyl-8-(D-ribityl)lumazine. 5-Amino-6-(1-D-ribitylamino)uracil + L-3,4-Dihydroxybutan-2-one 4-phosphate <=> 6,7-Dimethyl-8-(D-ribityl)lumazine + 2 H2O + Orthophosphate (R04457, EC 2.5.1.78). Catalysed by 6,7-dimethyl-8-ribityllumazine synthase: VS_2410.
7. 6,7-Dimethyl-8-(D-ribityl)lumazine => Riboflavin. 2 6,7-Dimethyl-8-(D-ribityl)lumazine <=> Riboflavin + 5-Amino-6-(1-D-ribitylamino)uracil (R00066, EC 2.5.1.9). Catalysed by riboflavin synthase: VS_1516, VS_2412.
8. Riboflavin => FMN. ATP + Riboflavin <=> ADP + FMN (R00549, EC 2.7.1.26). Catalysed by riboflavin kinase / FMN adenylyltransferase: VS_0535.
9. FMN => FAD. ATP + FMN <=> Diphosphate + FAD (R00161, EC 2.7.7.2). Catalysed by riboflavin kinase / FMN adenylyltransferase: VS_0535.

## Reaction sequence 4
1. Chorismate <=> Isochorismate (R01717, EC 5.4.4.2). Catalysed by menaquinone-specific isochorismate synthase: VS_2192.
2. Isochorismate => 2-Succinyl-5-enolpyruvyl-6-hydroxy-3-cyclohexene-1-carboxylate. Isochorismate + 2-Oxoglutarate <=> 2-Succinyl-5-enolpyruvyl-6-hydroxy-3-cyclohexene-1-carboxylate + CO2 (R08165, EC 2.2.1.9). Catalysed by 2-succinyl-5-enolpyruvyl-6-hydroxy-3-cyclohexene-1-carboxylate synthase: VS_2191.
3. 2-Succinyl-5-enolpyruvyl-6-hydroxy-3-cyclohexene-1-carboxylate => (1R,6R)-6-Hydroxy-2-succinylcyclohexa-2,4-diene-1-carboxylate. 2-Succinyl-5-enolpyruvyl-6-hydroxy-3-cyclohexene-1-carboxylate <=> (1R,6R)-6-Hydroxy-2-succinylcyclohexa-2,4-diene-1-carboxylate + Pyruvate (R08166, EC 4.2.99.20). Catalysed by 2-succinyl-6-hydroxy-2,4-cyclohexadiene-1-carboxylate synthase: VS_2190.
4. (1R,6R)-6-Hydroxy-2-succinylcyclohexa-2,4-diene-1-carboxylate => 2-Succinylbenzoate. 2-Succinylbenzoate + H2O <=> (1R,6R)-6-Hydroxy-2-succinylcyclohexa-2,4-diene-1-carboxylate (R04031, EC 4.2.1.113). Catalysed by o-succinylbenzoate synthase: VS_2188.
5. 2-Succinylbenzoate => 2-Succinylbenzoyl-CoA. ATP + 2-Succinylbenzoate + CoA <=> AMP + Diphosphate + 2-Succinylbenzoyl-CoA (R04030, EC 6.2.1.26). Catalysed by o-succinylbenzoate---CoA ligase: VS_2187.
6. 2-Succinylbenzoyl-CoA => 1,4-Dihydroxy-2-naphthoyl-CoA. 2-Succinylbenzoyl-CoA <=> 1,4-Dihydroxy-2-naphthoyl-CoA + H2O (R07263, EC 4.1.3.36). Catalysed by naphthoate synthase: VS_2189.
7. 1,4-Dihydroxy-2-naphthoyl-CoA => 1,4-Dihydroxy-2-naphthoate. 1,4-Dihydroxy-2-naphthoyl-CoA + H2O <=> 1,4-Dihydroxy-2-naphthoate + CoA (R07262, EC 3.1.2.28). Catalysed by 1,4-dihydroxy-2-naphthoyl-CoA hydrolase: VS_II0770.
8. 1,4-Dihydroxy-2-naphthoate + all-trans-Polyprenyl diphosphate => Demethylmenaquinol. all-trans-Polyprenyl diphosphate + 1,4-Dihydroxy-2-naphthoate <=> Demethylmenaquinol + Diphosphate + CO2 (R10757, EC 2.5.1.74). Catalysed by 1,4-dihydroxy-2-naphthoate polyprenyltransferase: VS_2903.
9. Demethylmenaquinol => Menaquinol. Demethylmenaquinol + S-Adenosyl-L-methionine <=> Menaquinol + S-Adenosyl-L-homocysteine (R09736, EC 2.1.1.163). Catalysed by demethylmenaquinone methyltransferase / 2-methoxy-6-polyprenyl-1,4-benzoquinol methylase: VS_0098.

## Reaction sequence 5
1. Chorismate <=> 4-Hydroxybenzoate. 4-Hydroxybenzoate + Pyruvate <=> Chorismate (R01302, EC 4.1.3.40). Catalysed by chorismate lyase: VS_3013.
2. 4-Hydroxybenzoate + all-trans-Polyprenyl diphosphate => 4-Hydroxy-3-polyprenylbenzoate. all-trans-Polyprenyl diphosphate + 4-Hydroxybenzoate <=> 4-Hydroxy-3-polyprenylbenzoate + Diphosphate (R05000, EC 2.5.1.39). Catalysed by 4-hydroxybenzoate polyprenyltransferase: VS_3012.
3. 4-Hydroxy-3-polyprenylbenzoate => 2-Polyprenylphenol. 2-Polyprenylphenol + CO2 <=> 4-Hydroxy-3-polyprenylbenzoate (R04985, EC 4.1.1.98). Catalysed by 4-hydroxy-3-polyprenylbenzoate decarboxylase: VS_3069; flavin prenyltransferase: VS_2769.
4. 2-Polyprenylphenol => 2-Polyprenyl-6-hydroxyphenol. 2-Polyprenylphenol + NADPH + H+ + Oxygen <=> 2-Polyprenyl-6-hydroxyphenol + NADP+ + H2O (R08768, EC 1.14.13.240). Catalysed by 2-polyprenylphenol 6-hydroxylase: VS_2633.
5. 2-Polyprenyl-6-hydroxyphenol => 2-Polyprenyl-6-methoxyphenol. 2-Polyprenyl-6-hydroxyphenol + S-Adenosyl-L-methionine <=> 2-Polyprenyl-6-methoxyphenol + S-Adenosyl-L-homocysteine (R08769, EC 2.1.1.222). Catalysed by 2-polyprenyl-6-hydroxyphenyl methylase / 3-demethylubiquinone-9 3-methyltransferase: VS_1937.
6. 2-Polyprenyl-6-methoxyphenol => 2-Methoxy-6-all-trans-polyprenyl-1,4-benzoquinol. 2-Polyprenyl-6-methoxyphenol + Oxygen <=> 2-Methoxy-6-all-trans-polyprenyl-1,4-benzoquinol + H2O (R12658, EC 1.14.13.-). Catalysed by 2-octaprenyl-6-methoxyphenol hydroxylase: VS_2634.
7. 2-Methoxy-6-all-trans-polyprenyl-1,4-benzoquinol => 5-Methoxy-2-methyl-3-(all-trans-polyprenyl)benzene-1,4-diol. S-Adenosyl-L-methionine + 2-Methoxy-6-all-trans-polyprenyl-1,4-benzoquinol <=> S-Adenosyl-L-homocysteine + 5-Methoxy-2-methyl-3-(all-trans-polyprenyl)benzene-1,4-diol (R09737, EC 2.1.1.201). Catalysed by demethylmenaquinone methyltransferase / 2-methoxy-6-polyprenyl-1,4-benzoquinol methylase: VS_0098.
8. 5-Methoxy-2-methyl-3-(all-trans-polyprenyl)benzene-1,4-diol => 3-Demethylubiquinol. 5-Methoxy-2-methyl-3-(all-trans-polyprenyl)benzene-1,4-diol + Reduced acceptor + Oxygen <=> 3-Demethylubiquinol + Acceptor + H2O (R12067, EC 1.14.99.60). Catalysed by 3-demethoxyubiquinol 3-hydroxylase: VS_0725.
9. 3-Demethylubiquinol => Ubiquinol. S-Adenosyl-L-methionine + 3-Demethylubiquinol <=> S-Adenosyl-L-homocysteine + Ubiquinol (R12657, EC 2.1.1.64). Catalysed by 2-polyprenyl-6-hydroxyphenyl methylase / 3-demethylubiquinone-9 3-methyltransferase: VS_1937.

## Reaction sequence 6 (genes listed for only part of it)
1. GTP => Formamidopyrimidine nucleoside triphosphate. GTP + H2O <=> Formamidopyrimidine nucleoside triphosphate (R00428, EC 3.5.4.16). Catalysed by GTP cyclohydrolase IA: VS_1750, VS_II0491.
2. Formamidopyrimidine nucleoside triphosphate => 2,5-Diaminopyrimidine nucleoside triphosphate. Formamidopyrimidine nucleoside triphosphate + H2O <=> 2,5-Diaminopyrimidine nucleoside triphosphate + Formate (R05046, EC 3.5.4.16). Catalysed by GTP cyclohydrolase IA: VS_1750, VS_II0491.
3. 2,5-Diaminopyrimidine nucleoside triphosphate <=> 2,5-Diamino-6-(5'-triphosphoryl-3',4'-trihydroxy-2'-oxopentyl)-amino-4-oxopyrimidine (R05048, EC 3.5.4.16). Catalysed by GTP cyclohydrolase IA: VS_1750, VS_II0491.
4. 2,5-Diamino-6-(5'-triphosphoryl-3',4'-trihydroxy-2'-oxopentyl)-amino-4-oxopyrimidine => 7,8-Dihydroneopterin 3'-triphosphate. 7,8-Dihydroneopterin 3'-triphosphate + H2O <=> 2,5-Diamino-6-(5'-triphosphoryl-3',4'-trihydroxy-2'-oxopentyl)-amino-4-oxopyrimidine (R04639, EC 3.5.4.16). Catalysed by GTP cyclohydrolase IA: VS_1750, VS_II0491.
5. 7,8-Dihydroneopterin 3'-triphosphate => Dihydroneopterin phosphate. 7,8-Dihydroneopterin 3'-triphosphate + H2O <=> Dihydroneopterin phosphate + Diphosphate (R04638, EC 3.6.1.67). Catalysed by dihydroneopterin triphosphate diphosphatase: VS_II1195.
6. Dihydroneopterin phosphate => 7,8-Dihydroneopterin. Reaction R04621. No gene is listed for this step.
- Alternative to steps 5-6: 7,8-Dihydroneopterin 3'-triphosphate => 7,8-Dihydroneopterin. 7,8-Dihydroneopterin 3'-triphosphate + 3 H2O <=> 7,8-Dihydroneopterin + 3 Orthophosphate (R04620, EC 3.1.3.1). Catalysed by alkaline phosphatase: VS_0924.
7. 7,8-Dihydroneopterin => 6-(Hydroxymethyl)-7,8-dihydropterin. 7,8-Dihydroneopterin <=> Glycolaldehyde + 6-(Hydroxymethyl)-7,8-dihydropterin (R03504, EC 4.1.2.25). Catalysed by 7,8-dihydroneopterin aldolase/epimerase/oxygenase: VS_0404.
8. 6-(Hydroxymethyl)-7,8-dihydropterin => 6-Hydroxymethyl-7,8-dihydropterin diphosphate. ATP + 6-(Hydroxymethyl)-7,8-dihydropterin <=> AMP + 6-Hydroxymethyl-7,8-dihydropterin diphosphate (R03503, EC 2.7.6.3). Catalysed by 2-amino-4-hydroxy-6-hydroxymethyldihydropteridine diphosphokinase: VS_0405, VS_1748, VS_2531.
9. From the product of step 7: 6-(Hydroxymethyl)-7,8-dihydropterin => Dihydropteroate. 6-(Hydroxymethyl)-7,8-dihydropterin + 4-Aminobenzoate <=> Dihydropteroate + H2O (R03066, EC 2.5.1.15). Catalysed by dihydropteroate synthase: VS_2489.
10. From the product of step 8: 6-Hydroxymethyl-7,8-dihydropterin diphosphate => Dihydropteroate. 6-Hydroxymethyl-7,8-dihydropterin diphosphate + 4-Aminobenzoate <=> Diphosphate + Dihydropteroate (R03067, EC 2.5.1.15). Catalysed by dihydropteroate synthase: VS_2489.
11. Dihydropteroate => Dihydrofolate. ATP + Dihydropteroate + L-Glutamate <=> ADP + Orthophosphate + Dihydrofolate (R02237, EC 6.3.2.12, 6.3.2.17). Catalysed by dihydrofolate synthase / folylpolyglutamate synthase: VS_0905.
12. Dihydrofolate <=> Tetrahydrofolate. Tetrahydrofolate + NAD+ <=> Dihydrofolate + NADH + H+ (R00936, EC 1.5.1.3). Catalysed by dihydrofolate reductase: VS_0367. Alternatively: Tetrahydrofolate + NADP+ <=> Dihydrofolate + NADPH + H+ (R00939, EC 1.5.1.3). Catalysed by dihydrofolate reductase: VS_0367.

## Reaction sequence 7 (genes listed for only part of it)
1. Sulfur-carrier protein => Adenylyl-[sulfur-carrier protein]. Sulfur-carrier protein + ATP <=> Adenylyl-[sulfur-carrier protein] + Diphosphate (R07459, EC 2.7.7.73). Catalysed by sulfur carrier protein ThiS adenylyltransferase: VS_3096.
2. Adenylyl-[sulfur-carrier protein] => Thiocarboxy-[sulfur-carrier protein]. [Enzyme]-S-sulfanylcysteine + Adenylyl-[sulfur-carrier protein] + Reduced acceptor <=> AMP + Thiocarboxy-[sulfur-carrier protein] + [Enzyme]-cysteine + Acceptor (R07461, EC 2.8.1.4). Catalysed by tRNA uracil 4-sulfurtransferase: VS_2401.
3. New starting compound: L-Tyrosine => Iminoglycine. L-Tyrosine + S-Adenosyl-L-methionine + Reduced acceptor <=> Iminoglycine + 4-Cresol + 5'-Deoxyadenosine + L-Methionine + Acceptor (R10246, EC 4.1.99.19). Catalysed by 2-iminoacetate synthase: VS_3093.
4. 1-Deoxy-D-xylulose 5-phosphate + Iminoglycine + Thiocarboxy-[sulfur-carrier protein] => 2-[(2R,5Z)-2-Carboxy-4-methylthiazol-5(2H)-ylidene]ethyl phosphate. 1-Deoxy-D-xylulose 5-phosphate + Iminoglycine + Thiocarboxy-[sulfur-carrier protein] <=> 2-[(2R,5Z)-2-Carboxy-4-methylthiazol-5(2H)-ylidene]ethyl phosphate + Sulfur-carrier protein + 2 H2O (R10247, EC 2.8.1.10). Catalysed by thiazole synthase: VS_3094.
5. 2-[(2R,5Z)-2-Carboxy-4-methylthiazol-5(2H)-ylidene]ethyl phosphate => 2-(2-Carboxy-4-methylthiazol-5-yl)ethyl phosphate. Reaction R09977. No gene is listed for this step.
6. New starting compound: Aminoimidazole ribotide => 4-Amino-2-methyl-5-(phosphooxymethyl)pyrimidine. Aminoimidazole ribotide + S-Adenosyl-L-methionine <=> 4-Amino-2-methyl-5-(phosphooxymethyl)pyrimidine + 5'-Deoxyadenosine + L-Methionine + Formate + CO (R03472, EC 4.1.99.17). Catalysed by phosphomethylpyrimidine synthase: VS_3098.
7. 4-Amino-2-methyl-5-(phosphooxymethyl)pyrimidine => 4-Amino-5-hydroxymethyl-2-methylpyrimidine diphosphate. ATP + 4-Amino-2-methyl-5-(phosphooxymethyl)pyrimidine <=> ADP + 4-Amino-5-hydroxymethyl-2-methylpyrimidine diphosphate (R04509, EC 2.7.4.7). Catalysed by hydroxymethylpyrimidine/phosphomethylpyrimidine kinase: VS_II1090.
8. 4-Amino-5-hydroxymethyl-2-methylpyrimidine diphosphate + 2-(2-Carboxy-4-methylthiazol-5-yl)ethyl phosphate => Thiamin monophosphate. 4-Amino-5-hydroxymethyl-2-methylpyrimidine diphosphate + 2-(2-Carboxy-4-methylthiazol-5-yl)ethyl phosphate <=> Thiamin monophosphate + Diphosphate + CO2 (R10712, EC 2.5.1.3). Catalysed by thiamine-phosphate pyrophosphorylase: VS_3097, VS_II1083.
9. Thiamin monophosphate => Thiamin diphosphate. ATP + Thiamin monophosphate <=> ADP + Thiamin diphosphate (R00617, EC 2.7.4.16). Catalysed by thiamine-monophosphate kinase: VS_2408.

## Reaction sequence 8
1. Chorismate <=> 4-Hydroxybenzoate. Reaction R01302 (VS_3013), as in step 1 of reaction sequence 5.
2. 4-Hydroxybenzoate + all-trans-Polyprenyl diphosphate => 4-Hydroxy-3-polyprenylbenzoate. Reaction R05000 (VS_3012), as in step 2 of reaction sequence 5.
3. 4-Hydroxy-3-polyprenylbenzoate => 2-Polyprenylphenol. Reaction R04985 (VS_3069, VS_2769), as in step 3 of reaction sequence 5.
4. 2-Polyprenylphenol => 2-Polyprenyl-6-hydroxyphenol. 2-Polyprenylphenol + Prephenate + Acceptor <=> 2-Polyprenyl-6-hydroxyphenol + Phenylpyruvate + CO2 + Reduced acceptor (R13439, EC 1.97.1.15). Catalysed by 2-(all-trans-polyprenyl)phenol 6-hydroxylase (prephenate) UbiU: VS_2473; 2-(all-trans-polyprenyl)phenol 6-hydroxylase (prephenate) UbiV: VS_2474.
5. 2-Polyprenyl-6-hydroxyphenol => 2-Polyprenyl-6-methoxyphenol. Reaction R08769 (VS_1937), as in step 5 of reaction sequence 5.
6. 2-Polyprenyl-6-methoxyphenol => 2-Methoxy-6-all-trans-polyprenyl-1,4-benzoquinol. 2-Polyprenyl-6-methoxyphenol + Prephenate + Acceptor <=> 2-Methoxy-6-all-trans-polyprenyl-1,4-benzoquinol + Phenylpyruvate + CO2 + Reduced acceptor (R13440, EC 1.97.1.15). Catalysed by 2-(all-trans-polyprenyl)phenol 6-hydroxylase (prephenate) UbiU: VS_2473; 2-(all-trans-polyprenyl)phenol 6-hydroxylase (prephenate) UbiV: VS_2474.
7. 2-Methoxy-6-all-trans-polyprenyl-1,4-benzoquinol => 5-Methoxy-2-methyl-3-(all-trans-polyprenyl)benzene-1,4-diol. Reaction R09737 (VS_0098), as in step 7 of reaction sequence 5.
8. 5-Methoxy-2-methyl-3-(all-trans-polyprenyl)benzene-1,4-diol => 3-Demethylubiquinol. 5-Methoxy-2-methyl-3-(all-trans-polyprenyl)benzene-1,4-diol + Prephenate + Acceptor <=> 3-Demethylubiquinol + Phenylpyruvate + CO2 + Reduced acceptor (R13441, EC 1.97.1.15). Catalysed by 2-(all-trans-polyprenyl)phenol 6-hydroxylase (prephenate) UbiU: VS_2473; 2-(all-trans-polyprenyl)phenol 6-hydroxylase (prephenate) UbiV: VS_2474.
9. 3-Demethylubiquinol => Ubiquinol. Reaction R12657 (VS_1937), as in step 9 of reaction sequence 5.

## Reaction sequence 9
1. D-Erythrose 4-phosphate <=> 4-Phospho-D-erythronate. D-Erythrose 4-phosphate + NAD+ + H2O <=> 4-Phospho-D-erythronate + NADH + H+ (R01825, EC 1.2.1.72). Catalysed by D-erythrose 4-phosphate dehydrogenase: VS_2648.
2. 4-Phospho-D-erythronate <=> 2-Oxo-3-hydroxy-4-phosphobutanoate. 4-Phospho-D-erythronate + NAD+ <=> 2-Oxo-3-hydroxy-4-phosphobutanoate + NADH + H+ (R04210, EC 1.1.1.290). Catalysed by erythronate-4-phosphate dehydrogenase: VS_0900.
3. 2-Oxo-3-hydroxy-4-phosphobutanoate <=> O-Phospho-4-hydroxy-L-threonine. O-Phospho-4-hydroxy-L-threonine + 2-Oxoglutarate <=> 2-Oxo-3-hydroxy-4-phosphobutanoate + L-Glutamate (R05085, EC 2.6.1.52). Catalysed by phosphoserine aminotransferase: VS_1824.
4. O-Phospho-4-hydroxy-L-threonine => 2-Amino-3-oxo-4-phosphonooxybutyrate. O-Phospho-4-hydroxy-L-threonine + NAD+ <=> 2-Amino-3-oxo-4-phosphonooxybutyrate + NADH + H+ (R05681, EC 1.1.1.262). Catalysed by 4-hydroxythreonine-4-phosphate dehydrogenase: VS_0371.
5. 2-Amino-3-oxo-4-phosphonooxybutyrate => 3-Amino-2-oxopropyl phosphate. 2-Amino-3-oxo-4-phosphonooxybutyrate <=> 3-Amino-2-oxopropyl phosphate + CO2 (R07406, EC 1.1.1.262). Catalysed by 4-hydroxythreonine-4-phosphate dehydrogenase: VS_0371.
6. 3-Amino-2-oxopropyl phosphate => Pyridoxine phosphate. 3-Amino-2-oxopropyl phosphate + 1-Deoxy-D-xylulose 5-phosphate <=> Pyridoxine phosphate + Orthophosphate + 2 H2O (R05838, EC 2.6.99.2). Catalysed by pyridoxine 5-phosphate synthase: VS_2616.
7. Pyridoxine phosphate => Pyridoxal phosphate. Pyridoxine phosphate + Oxygen <=> Hydrogen peroxide + Pyridoxal phosphate (R00278, EC 1.4.3.5). Catalysed by pyridoxamine 5'-phosphate oxidase: VS_II0011.

## Reaction sequence 10
1. L-Glutamine => Carbamoyl phosphate. 2 ATP + L-Glutamine + HCO3- + H2O <=> 2 ADP + Orthophosphate + L-Glutamate + Carbamoyl phosphate (R00575, EC 6.3.5.5). Catalysed by carbamoyl-phosphate synthase large subunit: VS_0462; carbamoyl-phosphate synthase small subunit: VS_0461.
2. Carbamoyl phosphate => N-Carbamoyl-L-aspartate. Carbamoyl phosphate + L-Aspartate <=> Orthophosphate + N-Carbamoyl-L-aspartate (R01397, EC 2.1.3.2). Catalysed by aspartate carbamoyltransferase catalytic subunit: VS_2740, VS_2927; aspartate carbamoyltransferase regulatory subunit: VS_2741, VS_2928.
3. N-Carbamoyl-L-aspartate => (S)-Dihydroorotate. (S)-Dihydroorotate + H2O <=> N-Carbamoyl-L-aspartate (R01993, EC 3.5.2.3). Catalysed by dihydroorotase: VS_II0272.
4. (S)-Dihydroorotate => Orotate. (S)-Dihydroorotate + Quinone <=> Orotate + Hydroquinone (R01868, EC 1.3.5.2). Catalysed by dihydroorotate dehydrogenase: VS_1422.
5. Orotate + 5-Phospho-alpha-D-ribose 1-diphosphate => Orotidine 5'-phosphate. Orotidine 5'-phosphate + Diphosphate <=> Orotate + 5-Phospho-alpha-D-ribose 1-diphosphate (R01870, EC 2.4.2.10). Catalysed by orotate phosphoribosyltransferase: VS_0178.
6. Orotidine 5'-phosphate => UMP. Orotidine 5'-phosphate <=> UMP + CO2 (R00965, EC 4.1.1.23). Catalysed by orotidine-5'-phosphate decarboxylase: VS_2053.

## Reaction sequence 11
1. UMP <=> UDP. ATP + UMP <=> ADP + UDP (R00158, EC 2.7.4.22). Catalysed by uridylate kinase: VS_2351.
2. UDP <=> UTP. ATP + UDP <=> ADP + UTP (R00156, EC 2.7.4.6). Catalysed by nucleoside-diphosphate kinase: VS_0615.
3. UTP => CTP. ATP + UTP + Ammonia <=> ADP + Orthophosphate + CTP (R00571, EC 6.3.4.2). Catalysed by CTP synthase: VS_2609. Alternatively: ATP + UTP + L-Glutamine + H2O <=> ADP + Orthophosphate + CTP + L-Glutamate (R00573, EC 6.3.4.2). Catalysed by CTP synthase: VS_2609.

This pathway is Biosynthesis of cofactors - Vibrio atlanticus.
KEGG pathway vsp01240
Class: Pathway map
